Cardiolipin Biosynthesis CL(16:1(9Z)/18:1(11Z)/18:1(11Z)/18:0) (SMP0069095, PW070108)

Organism: Mus musculus
Category: Metabolic

Description
Cardiolipin (CL) is an important component of the inner mitochondrial membrane where it constitutes about 20% of the total lipid composition. It is essential for the optimal function of numerous enzymes that are involved in mitochondrial energy metabolism (Wikipedia). Cardiolipin biosynthesis occurs mainly in the mitochondria, but there also exists an alternative synthesis route for CDP-diacylglycerol that takes place in the endoplasmic reticulum. This second route may supplement this pathway. All membrane-localized enzymes are coloured dark green in the image. First, dihydroxyacetone phosphate (or glycerone phosphate) from glycolysis is used by the cytosolic enzyme glycerol-3-phosphate dehydrogenase [NAD(+)] to synthesize sn-glycerol 3-phosphate. Second, the mitochondrial outer membrane enzyme glycerol-3-phosphate acyltransferase esterifies an acyl-group to the sn-1 position of sn-glycerol 3-phosphate to form 1-acyl-sn-glycerol 3-phosphate (lysophosphatidic acid or LPA). Third, the enzyme 1-acyl-sn-glycerol-3-phosphate acyltransferase converts LPA into phosphatidic acid (PA or 1,2-diacyl-sn-glycerol 3-phosphate) by esterifying an acyl-group to the sn-2 position of the glycerol backbone. PA is then transferred to the inner mitochondrial membrane to continue cardiolipin synthesis. Fourth, magnesium-dependent phosphatidate cytidylyltransferase catalyzes the conversion of PA into CDP-diacylglycerol. Fifth, CDP-diacylglycerol--glycerol-3-phosphate 3-phosphatidyltransferase synthesizes phosphatidylglycerophosphate (PGP). Sixth, phosphatidylglycerophosphatase and protein-tyrosine phosphatase dephosphorylates PGP to form phosphatidylglycerol (PG). Last, cardiolipin synthase catalyzes the synthesis of cardiolipin by transferring a phosphatidyl group from a second CDP-diacylglycerol to PG. It requires a divalent metal cation cofactor.

Reactions
1. NADH + Dihydroxyacetone phosphate + Hydrogen Ion => NAD + Glycerol 3-phosphate; catalyst: Glycerol-3-phosphate dehydrogenase [NAD(+)], cytoplasmic (Gpd1)
2. Palmitoleyl-CoA + Glycerol 3-phosphate => Coenzyme A + LPA(16:1(9Z)/0:0); catalyst: Glycerol-3-phosphate acyltransferase 1, mitochondrial (Gpam)
3. LPA(16:1(9Z)/0:0) + cis-Vaccenoyl-CoA => Coenzyme A + PA(16:1(9Z)/18:1(11Z)); catalyst: 1-acyl-sn-glycerol-3-phosphate acyltransferase epsilon (Agpat5)
4. Transport: PA(16:1(9Z)/18:1(11Z)) [Mitochondrial Outer Membrane] => PA(16:1(9Z)/18:1(11Z)) [Mitochondrial Inner Membrane]
5. PA(16:1(9Z)/18:1(11Z)) + Cytidine triphosphate => CDP-DG(16:1(9Z)/18:1(11Z)) + Pyrophosphate; catalyst: Phosphatidate cytidylyltransferase 2 (Cds2); EC 2.7.7.41
6. CDP-DG(16:1(9Z)/18:1(11Z)) + Glycerol 3-phosphate => Cytidine monophosphate + PGP(16:1(9Z)/18:1(11Z)); catalyst: CDP-diacylglycerol--glycerol-3-phosphate 3-phosphatidyltransferase, mitochondrial (Pgs1); EC 2.7.8.5
7. Water + PGP(16:1(9Z)/18:1(11Z)) => PG(16:1(9Z)/18:1(11Z)) + Phosphate; catalyst: Phosphatidylglycerophosphatase and protein-tyrosine phosphatase 1 (Ptpmt1)
8. CDP-DG(18:1(11Z)/18:0) + PG(16:1(9Z)/18:1(11Z)) => Cytidine monophosphate + CL(16:1(9Z)/18:1(11Z)/18:1(11Z)/18:0); catalyst: Cardiolipin synthase (CMP-forming) (Crls1)

Linked pathways
Glycolysis via Dihydroxyacetone phosphate

Proteins
Glycerol-3-phosphate acyltransferase 1, mitochondrial (Gpam, Q61586); Phosphatidylglycerophosphatase and protein-tyrosine phosphatase 1 (Ptpmt1, Q66GT5); CDP-diacylglycerol--glycerol-3-phosphate 3-phosphatidyltransferase, mitochondrial (Pgs1, Q8BHF7); Phosphatidate cytidylyltransferase 2 (Cds2, Q99L43); 1-acyl-sn-glycerol-3-phosphate acyltransferase epsilon (Agpat5, Q9D1E8); Cardiolipin synthase (CMP-forming) (Crls1, Q80ZM8); Glycerol-3-phosphate dehydrogenase [NAD(+)], cytoplasmic (Gpd1, P13707)

Metabolites
CDP-DG(16:1(9Z)/18:1(11Z)); CDP-DG(18:1(11Z)/18:0); CL(16:1(9Z)/18:1(11Z)/18:1(11Z)/18:0); Coenzyme A; Cytidine monophosphate; Cytidine triphosphate; Dihydroxyacetone phosphate; Glycerol 3-phosphate; Hydrogen Ion; LPA(16:1(9Z)/0:0); NAD; NADH; PA(16:1(9Z)/18:1(11Z)); PG(16:1(9Z)/18:1(11Z)); PGP(16:1(9Z)/18:1(11Z)); Palmitoleyl-CoA; Phosphate; Pyrophosphate; Water; cis-Vaccenoyl-CoA